Generated from BioCyc Pathway/Genome Database (eriwitt/SBMLComp): PWY-5667, PWY4FS-8
Organism: an organism or community that the file does not name
3 reactions and 3 genes.
The model file names no subsystems; reactions are grouped by the subsystem or pathway that their identifiers have in BiGG, VMH, KEGG or MetaCyc, so a group may be only a fragment of its pathway.

- myristoyl-CoA + sn-glycerol 3-phosphate => 1-myristoylglycerol 3-phosphate + CoA in the CCO-CYTOSOL. RXN-1381-TETRADECANOYL-COA/GLYCEROL-3P//CPD-18379/CO-A.46. (EC 2.3.1.15), encoded by Sfum_3097.
- palmitoyl-CoA + sn-glycerol 3-phosphate => 1-palmitoylglycerol 3-phosphate + CoA in the CCO-CYTOSOL. RXN-1381-PALMITYL-COA/GLYCEROL-3P//1-PALMITOYLGLYCEROL-3-PHOSPHATE/CO-A.63. (EC 2.3.1.15), encoded by Sfum_3097.
- icosanoyl-CoA + 1-palmitoylglycerol 3-phosphate => 1-stearoyl-2-stearoyl-sn-glycerol 3-phosphate + CoA in the CCO-CYTOSOL. RXN-1623-CPD-9965/1-PALMITOYLGLYCEROL-3-PHOSPHATE//CPD0-1423/CO-A.57. (EC 2.3.1.51), encoded by (Sfum_0937) or (Sfum_1596).